test_dfba_model (Halo-GEM): 5-(methoxycarbonylmethoxy)uridine biosynthesis
Organism: an organism that the file does not name
3 reactions and 3 genes.

reaction | equation | compartment | EC | gene rule | PMID
carboxy-S-adenosyl-L-methionine synthase | Prephenate + S-Adenosyl-L-methionine -> S-adenosyl-S-carboxymethyl-L-homocysteine + H2O + 3-phenyl-2-oxopropanoate | cytosol | - | TD01GL002405 | -
tRNA U34 carboxymethyltransferase | 5-HYDROXYU34-TRNA + S-adenosyl-S-carboxymethyl-L-homocysteine -> 5-oxyacetylU34-tRNA + S-Adenosyl-L-homocysteine + H+ | cytosol | - | TD01GL002406 | -
tRNA cmo5U34 methyltransferase (No1) | 5-oxyacetylU34-tRNA + S-Adenosyl-L-methionine + 0.0951397 prot_TD01GL002425 -> 5-methoxycarbonylmethoxyU34-tRNA + S-Adenosyl-L-homocysteine | cytosol | - | TD01GL002425 | -